A KEGG organism pathway
Organism: Listeria monocytogenes SLCC2372 (serotype 1/2c) (Prokaryotes > Bacteria > Bacilli > Listeria)
The steps and any description are KEGG's general ones. This genome's genes are matched to them by orthology.

[Genes]
- secY (LMOSLCC2372_2678): preprotein translocase, SecY subunit [K03076]
- secE (LMOSLCC2372_0246): preprotein translocase, SecE subunit [K03073]
- secG (LMOSLCC2372_2513): preprotein translocase, SecG subunit [K03075]
- secDF (LMOSLCC2372_1589): protein-export membrane protein SecDF [K12257]
- yajC (LMOSLCC2372_1591): preprotein translocase subunit [K03210]
- oxaA2 (LMOSLCC2372_1441): inner membrane protein oxaA2 precursor [K03217]
- oxaA1 (LMOSLCC2372_2933): membrane protein OxaA 1 precursor [K03217]
- secA2 (LMOSLCC2372_0592): preprotein translocase, SecA subunit [K03070; EC 7.4.2.8]
- secA (LMOSLCC2372_2573): preprotein translocase, SecA subunit [K03070; EC 7.4.2.8]
- ffh (LMOSLCC2372_1867): signal recognition particle protein [K03106; EC 3.6.5.4]
- ftsY (LMOSLCC2372_1869): cell division ABC transporter, substrate-binding protein [K03110]
- arsA (LMOSLCC2372_2751): arsenical pump-driving ATPase [K01551; EC 7.3.2.7, 7.3.-.-]
- tatA (LMOSLCC2372_0364): Sec-independent protein translocase [K03116]
- tatC (LMOSLCC2372_0363): Sec-independent protein translocase [K03118]
- sipX (LMOSLCC2372_1330): signal peptidase I [K03100; EC 3.4.21.89]
- sipY (LMOSLCC2372_1331): signal peptidase I [K03100; EC 3.4.21.89]
- sipZ (LMOSLCC2372_1332): signal peptidase I [K03100; EC 3.4.21.89]
- lspA (LMOSLCC2372_1910): lipoprotein signal peptidase [K03101; EC 3.4.23.36]

Name of this pathway: Protein export - Listeria monocytogenes SLCC2372 (serotype 1/2c)
KEGG pathway lmx03060
Class: Genetic Information Processing > Folding, sorting and degradation
